Nitrotoluene degradation in Bordetella pertussis
Subsystem of 520.1019 (emmamglass/ProbioticsAndWomensHealth), a genome-scale metabolic model of Bordetella pertussis. It holds 3 reactions and 2 genes.
The model file names no subsystems; reactions are grouped by the subsystem or pathway that their identifiers have in BiGG, VMH, KEGG or MetaCyc, so a group may be only a fragment of its pathway.
Gene identifiers with a prefix, such as btei:WS51_30310, appear to be sequence matches in KEGG and can belong to other species.

reaction | equation | compartment | EC | gene rule | PMID
rxn07804_c: rxn07804 | Trinitrotoluene + 2 NADPH + 2 H+ ⇌ 4-Hydroxylamino-2,6-dinitrotoluene + H2O + 2 NADP | cytosol | 1.-.-.- | btei:WS51_30310 or bpe:BP1940 | -
rxn07807_c: rxn07807 | 2 NADH + 2 H+ + Trinitrotoluene ⇌ H2O + 2 NAD + 4-Hydroxylamino-2,6-dinitrotoluene | cytosol | 1.-.-.- | btei:WS51_30310 or bpe:BP1940 | -
rxn07832_c: rxn07832 | 2 NADH + 2 H+ + Trinitrotoluene ⇌ 2-Hydroxylamino-4,6-dinitrotoluene + H2O + 2 NAD | cytosol | 1.-.-.- | btei:WS51_30310 or bpe:BP1940 | -